Generic genome-scale metabolic model of Homo sapiens (vttresearch/Comp2GPR): N-Glycan Degradation
Organism: Homo sapiens
18 reactions and 18 genes.
The model file names no subsystems; reactions are grouped by the subsystem or pathway that their identifiers have in BiGG, VMH, KEGG or MetaCyc, so a group may be only a fragment of its pathway.

- (alpha-D-mannosyl)2-beta-D-mannosyl-N-acetylglucosamine + 2 H2O -> beta-1,4-mannose-N-acetylglucosamine + 2 mannose in the cytosol. Alpha-Mannosidase (EC 3.2.1.24), encoded by MAN2C1.
- de-Fuc form of PA6 (wo peptide linkage) + H2O -> de-Fuc, GlcNAc removed PA6 (wo peptide linkage) + N-acetylglucosamine in the cytosol. Endo-Beta-N-Acetylglucosaminidase (EC 3.2.1.96), encoded by ENGASE. PMID 12114544.
- de-Fuc, GlcNAc removed PA6 (wo peptide linkage) + 2 H2O -> l2n2m2mn + 2 N-acetylneuraminate in the cytosol. Sialidase (EC 3.2.1.18), encoded by NEU2 or NEU4. PMID 10191093.
- H2O + n2m2nm -> n2m2nmn + N-acetylglucosamine in the cytosol. Endo-Beta-N-Acetylglucosaminidase (EC 3.2.1.96), encoded by ENGASE. PMID 12114544.
- H2O + PA6 -> 6-deoxy-L-galactose + de-Fuc form of PA6 in the extracellular. alpha-L-fucosidase (PA6) (EC 3.2.1.51), encoded by FUCA2 or FUCA1.
- H2O + PA6 -> 6-deoxy-L-galactose + de-Fuc form of PA6 in the lysosome. alpha-L-fucosidase (PA6) (EC 3.2.1.51), encoded by FUCA2 or FUCA1.
- de-Fuc form of PA6 + H2O -> [protein]-L-asparagine + de-Fuc form of PA6 (wo peptide linkage) in the lysosome. aspartylglucosaminidase (de-Fuc form of PA6) (EC 3.5.1.26), encoded by AGA.
- de-Fuc form of PA6 (wo peptide linkage) + H2O -> de-Fuc, GlcNAc removed PA6 (wo peptide linkage) + N-acetylglucosamine in the lysosome. endo-beta-N-acetylglucosaminidase (de-Fuc form of PA6 (wo peptide linkage)) (EC 3.2.1.96), encoded by ENGASE.
- de-Fuc, GlcNAc removed PA6 (wo peptide linkage) + 2 H2O -> l2n2m2mn + 2 N-acetylneuraminate in the lysosome. carboxypeptidase C (de-Fuc, GlcNAc removed PA6 (wo peptide linkage)) (EC 3.4.16.5, 3.2.1.18, 3.2.1.23), encoded by CTSA or NEU2 or NEU3 or GLB1 or NEU4 or NEU1.
- 2 H2O + l2n2m2mn -> 2 galactose + n2m2mn in the lysosome. N-acetylgalactosamine-6-sulfatase (l2n2m2mn) (EC 3.1.6.4, 3.2.1.18, 3.2.1.23, 3.4.16.5), encoded by CTSA and GALNS and GLB1 and NEU1.
- 2 H2O + n2m2mn -> (alpha-D-mannosyl)2-beta-D-mannosyl-N-acetylglucosamine + 2 N-acetylglucosamine in the lysosome. beta-N-acetylhexosaminidase (n2m2mn) (EC 3.2.1.52), encoded by HEXB or HEXD or HEXA.
- (alpha-D-mannosyl)2-beta-D-mannosyl-N-acetylglucosamine + 2 H2O -> beta-1,4-mannose-N-acetylglucosamine + 2 mannose in the lysosome. alpha-mannosidase ((alpha-D-mannosyl)2-beta-D-mannosyl-N-acetylglucosamine) (EC 3.2.1.24), encoded by MAN2B2 or MAN2B1 or MAN2C1.
- beta-1,4-mannose-N-acetylglucosamine + H2O -> mannose + N-acetylglucosamine in the lysosome. mannosidase beta (beta-1,4-mannose-N-acetylglucosamine) (EC 3.2.1.25), encoded by MANBA.
- H2O + n2m2nmasn -> [protein]-L-asparagine + n2m2nm in the lysosome. aspartylglucosaminidase (n2m2nmasn) (EC 3.5.1.26), encoded by AGA.
- H2O + n2m2nm -> n2m2nmn + N-acetylglucosamine in the lysosome. endo-beta-N-acetylglucosaminidase (n2m2nm) (EC 3.2.1.96), encoded by ENGASE.
- 3 H2O + n2m2nmn -> (alpha-D-mannosyl)2-beta-D-mannosyl-N-acetylglucosamine + 3 N-acetylglucosamine in the lysosome. beta-N-acetylhexosaminidase (n2m2nmn) (EC 3.2.1.52), encoded by HEXB or HEXD.
- IV3NeuAc,III3Fuc-nLc4Cer [cytosol] <-> IV3NeuAc,III3Fuc-nLc4Cer [extracellular]. transport of IV3NeuAc,III3Fuc-nLc4Cer (cytosol to extracellular), no gene assigned.
- IV3NeuAc,III3Fuc-nLc4Cer [cytosol] <-> IV3NeuAc,III3Fuc-nLc4Cer [Golgi apparatus]. transport of IV3NeuAc,III3Fuc-nLc4Cer (cytosol to Golgi apparatus), no gene assigned.

Genes: MAN2C1, ENGASE, NEU2, NEU4, MAN2B2, MAN2B1, MANBA, AGA, CTSA, NEU3, GLB1, NEU1, GALNS, HEXB, HEXD, HEXA, FUCA2, FUCA1